Metabolic pathways - Pseudomonas lundensis (part 2 of 8)
KEGG pathway plq01100
Organism: Pseudomonas lundensis (Prokaryotes > Bacteria > other Gammaproteobacteria > Pseudomonas)
Derived from the reference map by orthology, which does not show that the pathway is active here.

[Valine/isoleucine biosynthesis, pyruvate => valine / 2-oxobutanoate => isoleucine (module M00019, complete in this genome)]
(10) (S)-3-Methyl-2-oxopentanoic acid <=> L-Isoleucine. L-Isoleucine + 2-Oxoglutarate <=> (S)-3-Methyl-2-oxopentanoic acid + L-Glutamate (R02199, EC 2.6.1.42). Catalysed by branched-chain amino acid aminotransferase: AA042_12355.

[Methionine salvage pathway (module M00034, complete in this genome)]
(1) L-Methionine <=> S-Adenosyl-L-methionine. Orthophosphate + Diphosphate + S-Adenosyl-L-methionine <=> ATP + L-Methionine + H2O (R00177, EC 2.5.1.6). Catalysed by S-adenosylmethionine synthetase: AA042_08375.
(2) S-Adenosyl-L-methionine <=> S-Adenosylmethioninamine. S-Adenosyl-L-methionine + H+ <=> S-Adenosylmethioninamine + CO2 (R00178, EC 4.1.1.50). Catalysed by S-adenosylmethionine decarboxylase: AA042_07640.
(3) S-Adenosylmethioninamine <=> 5'-Methylthioadenosine. S-Adenosylmethioninamine + Putrescine <=> 5'-Methylthioadenosine + Spermidine (R01920, EC 2.5.1.16). Catalysed by spermidine synthase: AA042_18700.
(4) 5'-Methylthioadenosine <=> 5-Methylthio-D-ribose. Reaction R01401. No gene is listed for this step.
(5) 5-Methylthio-D-ribose <=> S-Methyl-5-thio-D-ribose 1-phosphate. Reaction R04143. No gene is listed for this step.
Alternative to steps 4-5: 5'-Methylthioadenosine <=> S-Methyl-5-thio-D-ribose 1-phosphate. 5'-Methylthioadenosine + Orthophosphate <=> Adenine + S-Methyl-5-thio-D-ribose 1-phosphate (R01402, EC 2.4.2.28). Catalysed by purine-nucleoside/S-methyl-5'-thioadenosine phosphorylase / adenosine deaminase: AA042_06235.
(6) S-Methyl-5-thio-D-ribose 1-phosphate <=> S-Methyl-5-thio-D-ribulose 1-phosphate (R04420, EC 5.3.1.23). Catalysed by methylthioribose-1-phosphate isomerase: AA042_01940.
(7) S-Methyl-5-thio-D-ribulose 1-phosphate <=> 2,3-Diketo-5-methylthiopentyl-1-phosphate. S-Methyl-5-thio-D-ribulose 1-phosphate <=> 2,3-Diketo-5-methylthiopentyl-1-phosphate + H2O (R07392, EC 4.2.1.109). Catalysed by methylthioribulose-1-phosphate dehydratase: AA042_18665.
(8) 2,3-Diketo-5-methylthiopentyl-1-phosphate <=> 2-Hydroxy-3-keto-5-methylthiopentenyl-1-phosphate. Reaction R07393. No gene is listed for this step.
(9) 2-Hydroxy-3-keto-5-methylthiopentenyl-1-phosphate <=> 1,2-Dihydroxy-5-(methylthio)pent-1-en-3-one. 2-Hydroxy-3-keto-5-methylthiopentenyl-1-phosphate + H2O <=> 1,2-Dihydroxy-5-(methylthio)pent-1-en-3-one + Orthophosphate (R07394, EC 3.1.3.87). Catalysed by 2-hydroxy-3-keto-5-methylthiopentenyl-1-phosphate phosphatase: AA042_04955.
Alternative to steps 8-9: 2,3-Diketo-5-methylthiopentyl-1-phosphate <=> 1,2-Dihydroxy-5-(methylthio)pent-1-en-3-one. 2,3-Diketo-5-methylthiopentyl-1-phosphate + H2O <=> 1,2-Dihydroxy-5-(methylthio)pent-1-en-3-one + Orthophosphate (R07395, EC 3.1.3.77). Catalysed by enolase-phosphatase E1: AA042_18675.
(10) 1,2-Dihydroxy-5-(methylthio)pent-1-en-3-one <=> 4-Methylthio-2-oxobutanoic acid. 1,2-Dihydroxy-5-(methylthio)pent-1-en-3-one + Oxygen <=> 4-Methylthio-2-oxobutanoic acid + Formate (R07364, EC 1.13.11.54). Catalysed by 1,2-dihydroxy-3-keto-5-methylthiopentene dioxygenase: AA042_18670.
(11) 4-Methylthio-2-oxobutanoic acid <=> L-Methionine. 4-Methylthio-2-oxobutanoic acid + L-Glutamate <=> L-Methionine + 2-Oxoglutarate (R07396, EC 2.6.1.57). Catalysed by aromatic-amino-acid transaminase: AA042_19005.

[Lysine biosynthesis, succinyl-DAP pathway, aspartate => lysine (module M00016, complete in this genome)]
(1) L-Aspartate <=> 4-Phospho-L-aspartate. ATP + L-Aspartate <=> ADP + 4-Phospho-L-aspartate (R00480, EC 2.7.2.4). Catalysed by aspartate kinase: AA042_16555.
(2) 4-Phospho-L-aspartate <=> L-Aspartate 4-semialdehyde. L-Aspartate 4-semialdehyde + Orthophosphate + NADP+ <=> 4-Phospho-L-aspartate + NADPH + H+ (R02291, EC 1.2.1.11). Catalysed by aspartate-semialdehyde dehydrogenase: AA042_19410.
(3) L-Aspartate 4-semialdehyde <=> (2S,4S)-4-Hydroxy-2,3,4,5-tetrahydrodipicolinate. L-Aspartate 4-semialdehyde + Pyruvate <=> (2S,4S)-4-Hydroxy-2,3,4,5-tetrahydrodipicolinate + H2O (R10147, EC 4.3.3.7). Catalysed by 4-hydroxy-tetrahydrodipicolinate synthase: AA042_02850, AA042_16860.
(4) (2S,4S)-4-Hydroxy-2,3,4,5-tetrahydrodipicolinate <=> 2,3,4,5-Tetrahydrodipicolinate. 2,3,4,5-Tetrahydrodipicolinate + NAD+ + H2O <=> (2S,4S)-4-Hydroxy-2,3,4,5-tetrahydrodipicolinate + NADH + H+ (R04198, EC 1.17.1.8). Catalysed by 4-hydroxy-tetrahydrodipicolinate reductase: AA042_13945. Alternatively: 2,3,4,5-Tetrahydrodipicolinate + NADP+ + H2O <=> (2S,4S)-4-Hydroxy-2,3,4,5-tetrahydrodipicolinate + NADPH + H+ (R04199, EC 1.17.1.8). Catalysed by 4-hydroxy-tetrahydrodipicolinate reductase: AA042_13945.
(5) 2,3,4,5-Tetrahydrodipicolinate <=> N-Succinyl-2-L-amino-6-oxoheptanedioate. Succinyl-CoA + 2,3,4,5-Tetrahydrodipicolinate + H2O <=> CoA + N-Succinyl-2-L-amino-6-oxoheptanedioate (R04365, EC 2.3.1.117). Catalysed by 2,3,4,5-tetrahydropyridine-2,6-dicarboxylate N-succinyltransferase: AA042_15760.
(6) N-Succinyl-2-L-amino-6-oxoheptanedioate <=> N-Succinyl-LL-2,6-diaminoheptanedioate. N-Succinyl-LL-2,6-diaminoheptanedioate + 2-Oxoglutarate <=> N-Succinyl-2-L-amino-6-oxoheptanedioate + L-Glutamate (R04475, EC 2.6.1.17). Catalysed by acetylornithine/N-succinyldiaminopimelate aminotransferase: AA042_07895; N-succinyldiaminopimelate aminotransferase: AA042_15775.
(7) N-Succinyl-LL-2,6-diaminoheptanedioate <=> LL-2,6-Diaminoheptanedioate. N-Succinyl-LL-2,6-diaminoheptanedioate + H2O <=> Succinate + LL-2,6-Diaminoheptanedioate (R02734, EC 3.5.1.18). Catalysed by succinyl-diaminopimelate desuccinylase: AA042_15735.
(8) LL-2,6-Diaminoheptanedioate <=> meso-2,6-Diaminoheptanedioate (R02735, EC 5.1.1.7). Catalysed by diaminopimelate epimerase: AA042_10080.
(9) meso-2,6-Diaminoheptanedioate <=> L-Lysine. meso-2,6-Diaminoheptanedioate <=> L-Lysine + CO2 (R00451, EC 4.1.1.20). Catalysed by diaminopimelate decarboxylase: AA042_10085.

[Cobalamin biosynthesis, cobyrinate a,c-diamide => cobalamin (module M00122, complete in this genome)]
(1) Cob(II)yrinate a,c diamide <=> Adenosyl cobyrinate a,c diamide. 2 ATP + 2 Cob(II)yrinate a,c diamide + [Reduced NADPH---hemoprotein reductase] <=> 2 Triphosphate + 2 Adenosyl cobyrinate a,c diamide + [Oxidized NADPH---hemoprotein reductase] (R12184, EC 2.5.1.17). Catalysed by cob(I)alamin adenosyltransferase: AA042_16965; cob(I)alamin adenosyltransferase: AA042_03945.
(2) Adenosyl cobyrinate a,c diamide <=> Adenosyl cobyrinate hexaamide. Adenosyl cobyrinate a,c diamide + 4 L-Glutamine + 4 ATP + 4 H2O <=> Adenosyl cobyrinate hexaamide + 4 L-Glutamate + 4 Orthophosphate + 4 ADP (R05225, EC 6.3.5.10). Catalysed by adenosylcobyric acid synthase: AA042_03920.
(3) Adenosyl cobyrinate hexaamide <=> Adenosyl cobinamide. ATP + Adenosyl cobyrinate hexaamide + (R)-1-Aminopropan-2-ol <=> ADP + Orthophosphate + Adenosyl cobinamide (R07302, EC 6.3.1.10). Catalysed by cobalamin biosynthesis protein CobC: AA042_03925; adenosylcobinamide-phosphate synthase: AA042_03930.
(4) Adenosyl cobinamide <=> Adenosyl cobinamide phosphate. Adenosyl cobinamide + ATP <=> Adenosyl cobinamide phosphate + ADP (R05221, EC 2.7.1.156). Catalysed by adenosylcobinamide kinase / adenosylcobinamide-phosphate guanylyltransferase: AA042_03915. Alternatively: Adenosyl cobinamide + GTP <=> Adenosyl cobinamide phosphate + GDP (R06558, EC 2.7.1.156). Catalysed by adenosylcobinamide kinase / adenosylcobinamide-phosphate guanylyltransferase: AA042_03915.
Alternative to steps 3-4: Adenosyl cobyrinate hexaamide <=> Adenosyl cobinamide phosphate. Adenosyl cobyrinate hexaamide + D-1-Aminopropan-2-ol O-phosphate + ATP <=> Adenosyl cobinamide phosphate + ADP + Orthophosphate (R06529, EC 6.3.1.10). Catalysed by cobalamin biosynthesis protein CobC: AA042_03925; adenosylcobinamide-phosphate synthase: AA042_03930.
(5) Adenosyl cobinamide phosphate <=> Adenosine-GDP-cobinamide. Adenosyl cobinamide phosphate + GTP <=> Adenosine-GDP-cobinamide + Diphosphate (R05222, EC 2.7.7.62). Catalysed by adenosylcobinamide kinase / adenosylcobinamide-phosphate guanylyltransferase: AA042_03915.
(6) New starting compound: Dimethylbenzimidazole <=> N1-(5-Phospho-alpha-D-ribosyl)-5,6-dimethylbenzimidazole. Nicotinate D-ribonucleotide + Dimethylbenzimidazole <=> Nicotinate + N1-(5-Phospho-alpha-D-ribosyl)-5,6-dimethylbenzimidazole + H+ (R04148, EC 2.4.2.21). Catalysed by nicotinate-nucleotide--dimethylbenzimidazole phosphoribosyltransferase: AA042_03910.
(7) N1-(5-Phospho-alpha-D-ribosyl)-5,6-dimethylbenzimidazole <=> alpha-Ribazole. N1-(5-Phospho-alpha-D-ribosyl)-5,6-dimethylbenzimidazole + H2O <=> alpha-Ribazole + Orthophosphate (R04594, EC 3.1.3.73). Catalysed by alpha-ribazole phosphatase: AA042_03905.
(8) Adenosine-GDP-cobinamide + alpha-Ribazole <=> Cobamide coenzyme. Cobamide coenzyme + GMP <=> Adenosine-GDP-cobinamide + alpha-Ribazole (R05223, EC 2.7.8.26). Catalysed by adenosylcobinamide-GDP ribazoletransferase: AA042_03900.

[Riboflavin biosynthesis, plants and bacteria, GTP => riboflavin/FMN/FAD (module M00125, complete in this genome)]
(1) GTP <=> 2,5-Diamino-6-(5-phospho-D-ribosylamino)pyrimidin-4(3H)-one. GTP + 4 H2O <=> Formate + 2,5-Diamino-6-(5-phospho-D-ribosylamino)pyrimidin-4(3H)-one + 2 Orthophosphate (R00425, EC 3.5.4.25). Catalysed by GTP cyclohydrolase II: AA042_07170, AA042_15225; 3,4-dihydroxy 2-butanone 4-phosphate synthase / GTP cyclohydrolase II: AA042_07190.
(2) 2,5-Diamino-6-(5-phospho-D-ribosylamino)pyrimidin-4(3H)-one <=> 5-Amino-6-(5'-phosphoribosylamino)uracil. 2,5-Diamino-6-(5-phospho-D-ribosylamino)pyrimidin-4(3H)-one + H2O <=> 5-Amino-6-(5'-phosphoribosylamino)uracil + Ammonia (R03459, EC 3.5.4.26). Catalysed by diaminohydroxyphosphoribosylaminopyrimidine deaminase / 5-amino-6-(5-phosphoribosylamino)uracil reductase: AA042_07200, AA042_15215.
(3) 5-Amino-6-(5'-phosphoribosylamino)uracil <=> 5-Amino-6-(5'-phospho-D-ribitylamino)uracil. 5-Amino-6-(5'-phospho-D-ribitylamino)uracil + NADP+ <=> 5-Amino-6-(5'-phosphoribosylamino)uracil + NADPH + H+ (R03458, EC 1.1.1.193). Catalysed by diaminohydroxyphosphoribosylaminopyrimidine deaminase / 5-amino-6-(5-phosphoribosylamino)uracil reductase: AA042_07200, AA042_15215.
(4) 5-Amino-6-(5'-phospho-D-ribitylamino)uracil <=> 5-Amino-6-(1-D-ribitylamino)uracil. 5-Amino-6-(5'-phospho-D-ribitylamino)uracil + H2O <=> 5-Amino-6-(1-D-ribitylamino)uracil + Orthophosphate (R07280, EC 3.1.3.104). Catalysed by FMN hydrolase / 5-amino-6-(5-phospho-D-ribitylamino)uracil phosphatase: AA042_10065.
(5) New starting compound: D-Ribulose 5-phosphate <=> L-3,4-Dihydroxybutan-2-one 4-phosphate. D-Ribulose 5-phosphate <=> L-3,4-Dihydroxybutan-2-one 4-phosphate + Formate (R07281, EC 4.1.99.12). Catalysed by 3,4-dihydroxy 2-butanone 4-phosphate synthase / GTP cyclohydrolase II: AA042_07190.
(6) 5-Amino-6-(1-D-ribitylamino)uracil + L-3,4-Dihydroxybutan-2-one 4-phosphate <=> 6,7-Dimethyl-8-(D-ribityl)lumazine. 5-Amino-6-(1-D-ribitylamino)uracil + L-3,4-Dihydroxybutan-2-one 4-phosphate <=> 6,7-Dimethyl-8-(D-ribityl)lumazine + 2 H2O + Orthophosphate (R04457, EC 2.5.1.78). Catalysed by 6,7-dimethyl-8-ribityllumazine synthase: AA042_07185, AA042_16540.
(7) 6,7-Dimethyl-8-(D-ribityl)lumazine <=> Riboflavin. 2 6,7-Dimethyl-8-(D-ribityl)lumazine <=> Riboflavin + 5-Amino-6-(1-D-ribitylamino)uracil (R00066, EC 2.5.1.9). Catalysed by riboflavin synthase: AA042_07195.
(8) Riboflavin <=> FMN. ATP + Riboflavin <=> ADP + FMN (R00549, EC 2.7.1.26). Catalysed by riboflavin kinase / FMN adenylyltransferase: AA042_06305.
(9) FMN <=> FAD. ATP + FMN <=> Diphosphate + FAD (R00161, EC 2.7.7.2). Catalysed by riboflavin kinase / FMN adenylyltransferase: AA042_06305.

[Histidine biosynthesis, PRPP => histidine (module M00026, complete in this genome)]
(1) 5-Phospho-alpha-D-ribose 1-diphosphate <=> 1-(5-Phospho-D-ribosyl)-ATP. 1-(5-Phospho-D-ribosyl)-ATP + Diphosphate <=> ATP + 5-Phospho-alpha-D-ribose 1-diphosphate (R01071, EC 2.4.2.17). Catalysed by ATP phosphoribosyltransferase: AA042_14785; ATP phosphoribosyltransferase regulatory subunit: AA042_12680.
(2) 1-(5-Phospho-D-ribosyl)-ATP <=> Phosphoribosyl-AMP. 1-(5-Phospho-D-ribosyl)-ATP + H2O <=> Phosphoribosyl-AMP + Diphosphate (R04035, EC 3.6.1.31). Catalysed by phosphoribosyl-ATP pyrophosphohydrolase: AA042_11875.
(3) Phosphoribosyl-AMP <=> 5-(5-Phospho-D-ribosylaminoformimino)-1-(5-phosphoribosyl)-imidazole-4-carboxamide. Phosphoribosyl-AMP + H2O <=> 5-(5-Phospho-D-ribosylaminoformimino)-1-(5-phosphoribosyl)-imidazole-4-carboxamide (R04037, EC 3.5.4.19). Catalysed by phosphoribosyl-AMP cyclohydrolase: hisI (AA042_11880).
(4) 5-(5-Phospho-D-ribosylaminoformimino)-1-(5-phosphoribosyl)-imidazole-4-carboxamide <=> N-(5'-Phospho-D-1'-ribulosylformimino)-5-amino-1-(5''-phospho-D-ribosyl)-4-imidazolecarboxamide (R04640, EC 5.3.1.16). Catalysed by phosphoribosylformimino-5-aminoimidazole carboxamide ribotide isomerase: AA042_11555.
(5) N-(5'-Phospho-D-1'-ribulosylformimino)-5-amino-1-(5''-phospho-D-ribosyl)-4-imidazolecarboxamide <=> D-erythro-1-(Imidazol-4-yl)glycerol 3-phosphate. N-(5'-Phospho-D-1'-ribulosylformimino)-5-amino-1-(5''-phospho-D-ribosyl)-4-imidazolecarboxamide + L-Glutamine <=> D-erythro-1-(Imidazol-4-yl)glycerol 3-phosphate + 1-(5'-Phosphoribosyl)-5-amino-4-imidazolecarboxamide + L-Glutamate (R04558, EC 4.3.2.10). Catalysed by imidazole glycerol-phosphate synthase subunit HisF: AA042_11560; imidazole glycerol-phosphate synthase subunit HisH: AA042_11545.
(6) D-erythro-1-(Imidazol-4-yl)glycerol 3-phosphate <=> 3-(Imidazol-4-yl)-2-oxopropyl phosphate. D-erythro-1-(Imidazol-4-yl)glycerol 3-phosphate <=> 3-(Imidazol-4-yl)-2-oxopropyl phosphate + H2O (R03457, EC 4.2.1.19). Catalysed by imidazoleglycerol-phosphate dehydratase: AA042_11540.
(7) 3-(Imidazol-4-yl)-2-oxopropyl phosphate <=> L-Histidinol phosphate. L-Histidinol phosphate + 2-Oxoglutarate <=> 3-(Imidazol-4-yl)-2-oxopropyl phosphate + L-Glutamate (R03243, EC 2.6.1.9). Catalysed by histidinol-phosphate aminotransferase: AA042_01920, AA042_14795.
(8) L-Histidinol phosphate <=> L-Histidinol. Reaction R03013. No gene is listed for this step.
(9) L-Histidinol <=> L-Histidinal. L-Histidinol + NAD+ <=> L-Histidinal + NADH + H+ (R03012, EC 1.1.1.23). Catalysed by histidinol dehydrogenase: AA042_14790.
(10) L-Histidinal <=> L-Histidine. L-Histidinal + H2O + NAD+ <=> L-Histidine + NADH + H+ (R01163, EC 1.1.1.23). Catalysed by histidinol dehydrogenase: AA042_14790.

[C5 isoprenoid biosynthesis, non-mevalonate pathway (module M00096, complete in this genome)]
(1) D-Glyceraldehyde 3-phosphate + Pyruvate <=> 1-Deoxy-D-xylulose 5-phosphate. Pyruvate + D-Glyceraldehyde 3-phosphate <=> 1-Deoxy-D-xylulose 5-phosphate + CO2 (R05636, EC 2.2.1.7). Catalysed by 1-deoxy-D-xylulose-5-phosphate synthase: AA042_07150.
(2) 1-Deoxy-D-xylulose 5-phosphate <=> 2-C-Methyl-D-erythritol 4-phosphate. 2-C-Methyl-D-erythritol 4-phosphate + NADP+ <=> 1-Deoxy-D-xylulose 5-phosphate + NADPH + H+ (R05688, EC 1.1.1.267). Catalysed by 1-deoxy-D-xylulose-5-phosphate reductoisomerase: AA042_15820.
(3) 2-C-Methyl-D-erythritol 4-phosphate <=> 4-(Cytidine 5'-diphospho)-2-C-methyl-D-erythritol. 2-C-Methyl-D-erythritol 4-phosphate + CTP <=> 4-(Cytidine 5'-diphospho)-2-C-methyl-D-erythritol + Diphosphate (R05633, EC 2.7.7.60). Catalysed by 2-C-methyl-D-erythritol 4-phosphate cytidylyltransferase: AA042_15900.
(4) 4-(Cytidine 5'-diphospho)-2-C-methyl-D-erythritol <=> 2-Phospho-4-(cytidine 5'-diphospho)-2-C-methyl-D-erythritol. 4-(Cytidine 5'-diphospho)-2-C-methyl-D-erythritol + ATP <=> 2-Phospho-4-(cytidine 5'-diphospho)-2-C-methyl-D-erythritol + ADP (R05634, EC 2.7.1.148). Catalysed by 4-diphosphocytidyl-2-C-methyl-D-erythritol kinase: AA042_14465.
(5) 2-Phospho-4-(cytidine 5'-diphospho)-2-C-methyl-D-erythritol <=> 2-C-Methyl-D-erythritol 2,4-cyclodiphosphate. 2-Phospho-4-(cytidine 5'-diphospho)-2-C-methyl-D-erythritol <=> 2-C-Methyl-D-erythritol 2,4-cyclodiphosphate + CMP (R05637, EC 4.6.1.12). Catalysed by 2-C-methyl-D-erythritol 2,4-cyclodiphosphate synthase: AA042_15920.
(6) 2-C-Methyl-D-erythritol 2,4-cyclodiphosphate <=> 1-Hydroxy-2-methyl-2-butenyl 4-diphosphate. 2-C-Methyl-D-erythritol 2,4-cyclodiphosphate + 2 Reduced ferredoxin <=> 1-Hydroxy-2-methyl-2-butenyl 4-diphosphate + H2O + 2 Oxidized ferredoxin (R08689, EC 1.17.7.1). Catalysed by (E)-4-hydroxy-3-methylbut-2-enyl-diphosphate synthase: AA042_05295. Alternatively: 1-Hydroxy-2-methyl-2-butenyl 4-diphosphate + H2O + Oxidized flavodoxin <=> 2-C-Methyl-D-erythritol 2,4-cyclodiphosphate + Reduced flavodoxin (R10859, EC 1.17.7.3). Catalysed by (E)-4-hydroxy-3-methylbut-2-enyl-diphosphate synthase: AA042_05295.
(7) 1-Hydroxy-2-methyl-2-butenyl 4-diphosphate <=> Isopentenyl diphosphate. 1-Hydroxy-2-methyl-2-butenyl 4-diphosphate + 2 Reduced ferredoxin + 2 H+ <=> Isopentenyl diphosphate + 2 Oxidized ferredoxin + H2O (R05884, EC 1.17.7.4). Catalysed by 4-hydroxy-3-methylbut-2-en-1-yl diphosphate reductase: AA042_06285.
(8) Isopentenyl diphosphate <=> Dimethylallyl diphosphate (R01123, EC 5.3.3.2). Catalysed by isopentenyl-diphosphate Delta-isomerase: AA042_18355.

[Lysine degradation, bacteria, L-lysine => glutarate => succinate/acetyl-CoA (module M00957, complete in this genome)]
(1) L-Lysine <=> 5-Aminopentanamide. L-Lysine + Oxygen <=> 5-Aminopentanamide + CO2 + H2O (R00449, EC 1.13.12.2). Catalysed by lysine 2-monooxygenase: AA042_07850.
(2) 5-Aminopentanamide <=> 5-Aminopentanoate. 5-Aminopentanamide + H2O <=> 5-Aminopentanoate + Ammonia (R02273, EC 3.5.1.30). Catalysed by 5-aminopentanamidase: AA042_07855.
(3) 5-Aminopentanoate <=> 5-Oxopentanoate. 5-Aminopentanoate + 2-Oxoglutarate <=> 5-Oxopentanoate + L-Glutamate (R02274, EC 2.6.1.48). Catalysed by 4-aminobutyrate aminotransferase / (S)-3-amino-2-methylpropionate transaminase / 5-aminovalerate transaminase: AA042_04960; 5-aminovalerate/4-aminobutyrate aminotransferase: AA042_11000.
(4) 5-Oxopentanoate <=> Glutarate. 5-Oxopentanoate + NAD+ + H2O <=> Glutarate + NADH + H+ (R02401, EC 1.2.1.20). Catalysed by succinate-semialdehyde dehydrogenase / glutarate-semialdehyde dehydrogenase: AA042_10995.
(5) Glutarate + 2-Oxoglutarate <=> (S)-2-Hydroxyglutarate + Succinate. Reaction R12216. No gene is listed for this step.
(6) (S)-2-Hydroxyglutarate <=> 2-Oxoglutarate. Reaction R12217. No gene is listed for this step.
(7) From the product of step 4: Glutarate <=> Glutaryl-CoA. Glutarate + Succinyl-CoA <=> Glutaryl-CoA + Succinate (R13035, EC 2.8.3.-). Catalysed by glutaryl-CoA transferase: AA042_10865.
(8) Glutaryl-CoA <=> Crotonoyl-CoA. Glutaryl-CoA + Electron-transferring flavoprotein <=> Crotonoyl-CoA + Reduced electron-transferring flavoprotein + CO2 (R02488, EC 1.3.8.6). Catalysed by glutaryl-CoA dehydrogenase: AA042_10860.
(9) Crotonoyl-CoA <=> (S)-3-Hydroxybutanoyl-CoA. Reaction R03026 (AA042_00270, AA042_02990), as in step 26 of module M00087.
(10) (S)-3-Hydroxybutanoyl-CoA <=> Acetoacetyl-CoA. Reaction R01975 (AA042_02990), as in step 27 of module M00087.
(11) Acetoacetyl-CoA <=> Acetyl-CoA. Reaction R00238 (AA042_00280, AA042_00455, AA042_00475, AA042_13365, AA042_14065, AA042_19370, fadA), as in step 28 of module M00087.

[Methylcitrate cycle (module M00982, complete in this genome)]
(1) Oxaloacetate + Propanoyl-CoA <=> 2-Methylcitrate. 2-Methylcitrate + CoA <=> Propanoyl-CoA + Oxaloacetate + H2O (R00931, EC 2.3.3.5). Catalysed by 2-methylcitrate synthase: AA042_03760.
(2) 2-Methylcitrate <=> 2-Methyl-trans-aconitate. 2-Methylcitrate <=> 2-Methyl-trans-aconitate + H2O (R11263, EC 4.2.1.117). Catalysed by 2-methylcitrate dehydratase (2-methyl-trans-aconitate forming): AA042_03755.
(3) 2-Methyl-trans-aconitate <=> (Z)-But-2-ene-1,2,3-tricarboxylate (R11264, EC 5.3.3.-). Catalysed by 2-methylaconitate isomerase: AA042_03750.
Alternative to steps 2-3: 2-Methylcitrate <=> (Z)-But-2-ene-1,2,3-tricarboxylate. 2-Methylcitrate <=> (Z)-But-2-ene-1,2,3-tricarboxylate + H2O (R04424, EC 4.2.1.79). Catalysed by 2-methylcitrate dehydratase: AA042_03745.
(4) (Z)-But-2-ene-1,2,3-tricarboxylate <=> (2S,3R)-3-Hydroxybutane-1,2,3-tricarboxylate. (2S,3R)-3-Hydroxybutane-1,2,3-tricarboxylate <=> (Z)-But-2-ene-1,2,3-tricarboxylate + H2O (R04425, EC 4.2.1.99). Catalysed by aconitate hydratase 2 / 2-methylisocitrate dehydratase: AA042_17125.
(5) (2S,3R)-3-Hydroxybutane-1,2,3-tricarboxylate <=> Succinate. (2S,3R)-3-Hydroxybutane-1,2,3-tricarboxylate <=> Pyruvate + Succinate (R00409, EC 4.1.3.30). Catalysed by isocitrate/methylisocitrate lyase: AA042_02140; methylisocitrate lyase: AA042_03765.
(6) Succinate <=> Fumarate. Reaction R02164 (AA042_02300, AA042_02295, AA042_02310, AA042_02305), as in step 8 of module M00009.
(7) Fumarate <=> (S)-Malate. Reaction R01082 (AA042_16885, AA042_02000, aspA), as in step 9 of module M00009.
(8) (S)-Malate <=> Oxaloacetate. Reaction R00361 (AA042_05850, AA042_19115), as in step 10 of module M00009.

[Deoxyribonucleotide biosynthesis, ADP/GDP/CDP/UDP => dATP/dGTP/dCTP/dUTP (module M00053, complete in this genome)]
(1) ADP <=> dADP. dADP + Thioredoxin disulfide + H2O <=> Thioredoxin + ADP (R02017, EC 1.17.4.1). Catalysed by ribonucleoside-diphosphate reductase alpha chain: AA042_16800; ribonucleoside-diphosphate reductase beta chain: AA042_16445, AA042_19310.
(2) dADP <=> dATP. ATP + dADP <=> ADP + dATP (R01137, EC 2.7.4.6). Catalysed by nucleoside-diphosphate kinase: AA042_05315.
(3) New starting compound: GDP <=> dGDP. dGDP + Thioredoxin disulfide + H2O <=> GDP + Thioredoxin (R02019, EC 1.17.4.1). Catalysed by ribonucleoside-diphosphate reductase alpha chain: AA042_16800; ribonucleoside-diphosphate reductase beta chain: AA042_16445, AA042_19310.
(4) dGDP <=> dGTP. ATP + dGDP <=> ADP + dGTP (R01857, EC 2.7.4.6). Catalysed by nucleoside-diphosphate kinase: AA042_05315.
(5) New starting compound: CDP <=> dCDP. dCDP + Thioredoxin disulfide + H2O <=> Thioredoxin + CDP (R02024, EC 1.17.4.1). Catalysed by ribonucleoside-diphosphate reductase alpha chain: AA042_16800; ribonucleoside-diphosphate reductase beta chain: AA042_16445, AA042_19310.
(6) dCDP <=> dCTP. ATP + dCDP <=> ADP + dCTP (R02326, EC 2.7.4.6). Catalysed by nucleoside-diphosphate kinase: AA042_05315.
(7) New starting compound: UDP <=> dUDP. dUDP + Thioredoxin disulfide + H2O <=> Thioredoxin + UDP (R02018, EC 1.17.4.1). Catalysed by ribonucleoside-diphosphate reductase alpha chain: AA042_16800; ribonucleoside-diphosphate reductase beta chain: AA042_16445, AA042_19310.
(8) dUDP <=> dUTP. ATP + dUDP <=> ADP + dUTP (R02331, EC 2.7.4.6). Catalysed by nucleoside-diphosphate kinase: AA042_05315.

[Gluconeogenesis, oxaloacetate => fructose-6P (module M00003, complete in this genome)]
(1) Oxaloacetate <=> Phosphoenolpyruvate. ATP + Oxaloacetate <=> ADP + Phosphoenolpyruvate + CO2 (R00341, EC 4.1.1.49). Catalysed by phosphoenolpyruvate carboxykinase (ATP): AA042_11750.
(2) Phosphoenolpyruvate <=> 2-Phospho-D-glycerate. 2-Phospho-D-glycerate <=> Phosphoenolpyruvate + H2O (R00658, EC 4.2.1.11). Catalysed by enolase 1/2/3: AA042_15890.
(3) 2-Phospho-D-glycerate <=> 3-Phospho-D-glycerate (R01518, EC 5.4.2.12). Catalysed by 2,3-bisphosphoglycerate-independent phosphoglycerate mutase: AA042_11585.
(4) 3-Phospho-D-glycerate <=> 3-Phospho-D-glyceroyl phosphate. ATP + 3-Phospho-D-glycerate <=> ADP + 3-Phospho-D-glyceroyl phosphate (R01512, EC 2.7.2.3). Catalysed by phosphoglycerate kinase: AA042_08355.
(5) 3-Phospho-D-glyceroyl phosphate <=> D-Glyceraldehyde 3-phosphate. D-Glyceraldehyde 3-phosphate + Orthophosphate + NAD+ <=> 3-Phospho-D-glyceroyl phosphate + NADH + H+ (R01061, EC 1.2.1.12). Catalysed by glyceraldehyde 3-phosphate dehydrogenase (phosphorylating): AA042_02925, AA042_16235.
(6) D-Glyceraldehyde 3-phosphate <=> Glycerone phosphate (R01015, EC 5.3.1.1). Catalysed by triosephosphate isomerase (TIM): AA042_13995.
(7) Glycerone phosphate + D-Glyceraldehyde 3-phosphate <=> D-Fructose 1,6-bisphosphate. D-Fructose 1,6-bisphosphate <=> Glycerone phosphate + D-Glyceraldehyde 3-phosphate (R01068, EC 4.1.2.13). Catalysed by fructose-bisphosphate aldolase, class II: AA042_08345.
(8) D-Fructose 1,6-bisphosphate <=> D-Fructose 6-phosphate. D-Fructose 1,6-bisphosphate + H2O <=> D-Fructose 6-phosphate + Orthophosphate (R00762, EC 3.1.3.11). Catalysed by fructose-1,6-bisphosphatase I: AA042_11660.

[Benzoate degradation, benzoate => catechol / methylbenzoate => methylcatechol (module M00551, complete in this genome)]
(1) Benzoate <=> (1R,6S)-1,6-Dihydroxycyclohexa-2,4-diene-1-carboxylate. Benzoate + NADH + H+ + Oxygen <=> (1R,6S)-1,6-Dihydroxycyclohexa-2,4-diene-1-carboxylate + NAD+ (R05621, EC 1.14.12.10). Catalysed by benzoate/toluate 1,2-dioxygenase subunit alpha: AA042_19035; benzoate/toluate 1,2-dioxygenase subunit beta: AA042_19040; benzoate/toluate 1,2-dioxygenase reductase component: AA042_19045.
(2) (1R,6S)-1,6-Dihydroxycyclohexa-2,4-diene-1-carboxylate <=> Catechol. (1R,6S)-1,6-Dihydroxycyclohexa-2,4-diene-1-carboxylate + NAD+ <=> Catechol + NADH + CO2 + H+ (R00813, EC 1.3.1.25). Catalysed by dihydroxycyclohexadiene carboxylate dehydrogenase: benD (AA042_19050).
(3) New starting compound: Toluate <=> cis-1,2-Dihydroxy-4-methylcyclohexa-3,5-diene-1-carboxylate. Toluate + Oxygen + NADH + H+ <=> cis-1,2-Dihydroxy-4-methylcyclohexa-3,5-diene-1-carboxylate + NAD+ (R05290, EC 1.14.12.-). Catalysed by benzoate/toluate 1,2-dioxygenase subunit alpha: AA042_19035; benzoate/toluate 1,2-dioxygenase subunit beta: AA042_19040; benzoate/toluate 1,2-dioxygenase reductase component: AA042_19045.
(4) cis-1,2-Dihydroxy-4-methylcyclohexa-3,5-diene-1-carboxylate <=> 4-Methylcatechol. cis-1,2-Dihydroxy-4-methylcyclohexa-3,5-diene-1-carboxylate + NAD+ <=> 4-Methylcatechol + CO2 + NADH + H+ (R05292, EC 1.3.1.67). Catalysed by dihydroxycyclohexadiene carboxylate dehydrogenase: benD.
(5) New starting compound: o-Toluate <=> 1,2-Dihydroxy-6-methylcyclohexa-3,5-dienecarboxylate. o-Toluate + Oxygen + NADH + H+ <=> 1,2-Dihydroxy-6-methylcyclohexa-3,5-dienecarboxylate + NAD+ (R05428, EC 1.14.12.-). Catalysed by benzoate/toluate 1,2-dioxygenase subunit alpha: AA042_19035; benzoate/toluate 1,2-dioxygenase subunit beta: AA042_19040; benzoate/toluate 1,2-dioxygenase reductase component: AA042_19045.
(6) 1,2-Dihydroxy-6-methylcyclohexa-3,5-dienecarboxylate <=> 2,3-Dihydroxytoluene. 1,2-Dihydroxy-6-methylcyclohexa-3,5-dienecarboxylate + NAD+ <=> 2,3-Dihydroxytoluene + NADH + CO2 + H+ (R05314, EC 1.3.1.68). Catalysed by dihydroxycyclohexadiene carboxylate dehydrogenase: benD.
(7) New starting compound: m-Methylbenzoate <=> 1,6-Dihydroxy-5-methylcyclohexa-2,4-dienecarboxylate. m-Methylbenzoate + NADH + Oxygen + H+ <=> 1,6-Dihydroxy-5-methylcyclohexa-2,4-dienecarboxylate + NAD+ (R05665, EC 1.14.12.-). Catalysed by benzoate/toluate 1,2-dioxygenase subunit alpha: AA042_19035; benzoate/toluate 1,2-dioxygenase subunit beta: AA042_19040; benzoate/toluate 1,2-dioxygenase reductase component: AA042_19045.
(8) 1,6-Dihydroxy-5-methylcyclohexa-2,4-dienecarboxylate <=> 2,3-Dihydroxytoluene. 1,6-Dihydroxy-5-methylcyclohexa-2,4-dienecarboxylate + NAD+ <=> 2,3-Dihydroxytoluene + CO2 + NADH + H+ (R05309, EC 1.3.1.-). Catalysed by dihydroxycyclohexadiene carboxylate dehydrogenase: benD.

[PreQ1 biosynthesis, GTP => 7-Aminomethyl-7-deazaguanine (module M00988, complete in this genome)]
(1) GTP <=> Formamidopyrimidine nucleoside triphosphate. GTP + H2O <=> Formamidopyrimidine nucleoside triphosphate (R00428, EC 3.5.4.16). Catalysed by GTP cyclohydrolase IA: AA042_14900, AA042_18575; GTP cyclohydrolase IB: AA042_10575.
(2) Formamidopyrimidine nucleoside triphosphate <=> 2,5-Diaminopyrimidine nucleoside triphosphate. Formamidopyrimidine nucleoside triphosphate + H2O <=> 2,5-Diaminopyrimidine nucleoside triphosphate + Formate (R05046, EC 3.5.4.16). Catalysed by GTP cyclohydrolase IA: AA042_14900, AA042_18575; GTP cyclohydrolase IB: AA042_10575.
(3) 2,5-Diaminopyrimidine nucleoside triphosphate <=> 2,5-Diamino-6-(5'-triphosphoryl-3',4'-trihydroxy-2'-oxopentyl)-amino-4-oxopyrimidine (R05048, EC 3.5.4.16). Catalysed by GTP cyclohydrolase IA: AA042_14900, AA042_18575; GTP cyclohydrolase IB: AA042_10575.
(4) 2,5-Diamino-6-(5'-triphosphoryl-3',4'-trihydroxy-2'-oxopentyl)-amino-4-oxopyrimidine <=> 7,8-Dihydroneopterin 3'-triphosphate. 7,8-Dihydroneopterin 3'-triphosphate + H2O <=> 2,5-Diamino-6-(5'-triphosphoryl-3',4'-trihydroxy-2'-oxopentyl)-amino-4-oxopyrimidine (R04639, EC 3.5.4.16). Catalysed by GTP cyclohydrolase IA: AA042_14900, AA042_18575; GTP cyclohydrolase IB: AA042_10575.
(5) 7,8-Dihydroneopterin 3'-triphosphate <=> 6-Carboxy-5,6,7,8-tetrahydropterin. 7,8-Dihydroneopterin 3'-triphosphate + H2O <=> 6-Carboxy-5,6,7,8-tetrahydropterin + Acetaldehyde + Triphosphate (R09959, EC 4.1.2.50). Catalysed by 6-pyruvoyltetrahydropterin/6-carboxytetrahydropterin synthase: AA042_17640.
(6) 6-Carboxy-5,6,7,8-tetrahydropterin <=> 7-Carboxy-7-carbaguanine. 6-Carboxy-5,6,7,8-tetrahydropterin <=> 7-Carboxy-7-carbaguanine + Ammonia (R10002, EC 4.3.99.3). Catalysed by 7-carboxy-7-deazaguanine synthase: AA042_17080.
(7) 7-Carboxy-7-carbaguanine <=> 7-Cyano-7-carbaguanine. 2 ATP + Ammonia + 7-Carboxy-7-carbaguanine <=> 2 AMP + 2 Diphosphate + 7-Cyano-7-carbaguanine (R09978, EC 6.3.4.20). Catalysed by 7-cyano-7-deazaguanine synthase: AA042_17085.
(8) 7-Cyano-7-carbaguanine <=> 7-Aminomethyl-7-carbaguanine. 7-Aminomethyl-7-carbaguanine + 2 NADP+ <=> 7-Cyano-7-carbaguanine + 2 NADPH + 2 H+ (R07605, EC 1.7.1.13). Catalysed by 7-cyano-7-deazaguanine reductase: AA042_02865.

[Shikimate pathway, phosphoenolpyruvate + erythrose-4P => chorismate (module M00022, complete in this genome)]
(1) Phosphoenolpyruvate + D-Erythrose 4-phosphate <=> 2-Dehydro-3-deoxy-D-arabino-heptonate 7-phosphate. Phosphoenolpyruvate + D-Erythrose 4-phosphate + H2O <=> 2-Dehydro-3-deoxy-D-arabino-heptonate 7-phosphate + Orthophosphate (R01826, EC 2.5.1.54). Catalysed by 3-deoxy-7-phosphoheptulonate synthase: AA042_00240, AA042_02575, AA042_03240.
(2) 2-Dehydro-3-deoxy-D-arabino-heptonate 7-phosphate <=> 3-Dehydroquinate. 2-Dehydro-3-deoxy-D-arabino-heptonate 7-phosphate <=> 3-Dehydroquinate + Orthophosphate (R03083, EC 4.2.3.4). Catalysed by 3-dehydroquinate synthase: AA042_12000.
(3) 3-Dehydroquinate <=> 3-Dehydroshikimate. 3-Dehydroquinate <=> 3-Dehydroshikimate + H2O (R03084, EC 4.2.1.10). Catalysed by 3-dehydroquinate dehydratase II: AA042_13190.
(4) 3-Dehydroshikimate <=> Shikimate. Shikimate + NADP+ <=> 3-Dehydroshikimate + NADPH + H+ (R02413, EC 1.1.1.25). Catalysed by shikimate dehydrogenase: AA042_10280.
(5) Shikimate <=> Shikimate 3-phosphate. ATP + Shikimate <=> ADP + Shikimate 3-phosphate (R02412, EC 2.7.1.71). Catalysed by shikimate kinase: AA042_11995.
(6) Shikimate 3-phosphate <=> 5-O-(1-Carboxyvinyl)-3-phosphoshikimate. Phosphoenolpyruvate + Shikimate 3-phosphate <=> Orthophosphate + 5-O-(1-Carboxyvinyl)-3-phosphoshikimate (R03460, EC 2.5.1.19). Catalysed by cyclohexadieny/prephenate dehydrogenase / 3-phosphoshikimate 1-carboxyvinyltransferase: AA042_01915.
